lipid remodeling, cold stress in an organism or community that the file does not name
Subsystem of Model Exported from COBRA Toolbox (emilpaulitz/PCM), a genome-scale metabolic model of an organism or community that the file does not name. It holds 20 reactions and 1 gene.

reaction | equation | compartment | EC | gene rule | PMID
galactolipase | 2 H2O, water [chloroplast] + [GL0501] MGDG(16:1(7Z)/16:1(7Z)) [chloroplastMembrane] => 2 H+, proton [chloroplast] + 3-beta-D-Galactosyl-sn-glycerol [chloroplast] + 2 [FA0101] FA 16:1(7Z) [chloroplastMembrane] | several | 3.1.1.26 | H0E87_024900 | -
galactolipase | 2 H2O, water [chloroplast] + [GL0501] MGDG(18:3(9Z,12Z,15Z)/16:2(7Z,10Z)), prokaryotic [chloroplastMembrane] => 2 H+, proton [chloroplast] + 3-beta-D-Galactosyl-sn-glycerol [chloroplast] + [FA0101] FA 16:2(7Z,10Z) [chloroplastMembrane] + [FA0101] FA 18:3(9Z,12Z,15Z) [chloroplastMembrane] | several | 3.1.1.26 | H0E87_024900 | -
galactolipase | 2 H2O, water [chloroplast] + [GL0501] MGDG(18:3(9Z,12Z,15Z)/16:3(7Z,10Z,13Z)), prokaryotic [chloroplastMembrane] => 2 H+, proton [chloroplast] + 3-beta-D-Galactosyl-sn-glycerol [chloroplast] + [FA0101] FA 16:3(7Z,10Z,13Z) [chloroplastMembrane] + [FA0101] FA 18:3(9Z,12Z,15Z) [chloroplastMembrane] | several | 3.1.1.26 | H0E87_024900 | -
galactolipase | 2 H2O, water [chloroplast] + [GL0501] MGDG(18:2(9Z,12Z)/18:2(9Z,12Z)) [chloroplastMembrane] => 2 H+, proton [chloroplast] + 3-beta-D-Galactosyl-sn-glycerol [chloroplast] + 2 [FA0101] FA 18:2(9Z,12Z) [chloroplastMembrane] | several | 3.1.1.26 | H0E87_024900 | -
galactolipase | 2 H2O, water [chloroplast] + [GL0501] MGDG(18:2(9Z,12Z)_18:3(9Z,12Z,15Z)) [chloroplastMembrane] => 2 H+, proton [chloroplast] + 3-beta-D-Galactosyl-sn-glycerol [chloroplast] + [FA0101] FA 18:2(9Z,12Z) [chloroplastMembrane] + [FA0101] FA 18:3(9Z,12Z,15Z) [chloroplastMembrane] | several | 3.1.1.26 | H0E87_024900 | -
galactolipase | 2 H2O, water [chloroplast] + [GL0501] MGDG(18:3(9Z,12Z,15Z)/18:3(9Z,12Z,15Z)) [chloroplastMembrane] => 2 H+, proton [chloroplast] + 3-beta-D-Galactosyl-sn-glycerol [chloroplast] + 2 [FA0101] FA 18:3(9Z,12Z,15Z) [chloroplastMembrane] | several | 3.1.1.26 | H0E87_024900 | -
galactolipase | 2 H2O, water [chloroplast] + [GL0501] MGDG(16:1(7Z)/16:2(7Z,10Z)) [chloroplastMembrane] => 2 H+, proton [chloroplast] + 3-beta-D-Galactosyl-sn-glycerol [chloroplast] + [FA0101] FA 16:1(7Z) [chloroplastMembrane] + [FA0101] FA 16:2(7Z,10Z) [chloroplastMembrane] | several | 3.1.1.26 | H0E87_024900 | -
galactolipase | 2 H2O, water [chloroplast] + [GL0501] MGDG(16:2(7Z,10Z)/16:2(7Z,10Z)) [chloroplastMembrane] => 2 H+, proton [chloroplast] + 3-beta-D-Galactosyl-sn-glycerol [chloroplast] + 2 [FA0101] FA 16:2(7Z,10Z) [chloroplastMembrane] | several | 3.1.1.26 | H0E87_024900 | -
galactolipase | 2 H2O, water [chloroplast] + [GL0501] MGDG(16:2(7Z,10Z)/16:3(7Z,10Z,13Z)) [chloroplastMembrane] => 2 H+, proton [chloroplast] + 3-beta-D-Galactosyl-sn-glycerol [chloroplast] + [FA0101] FA 16:2(7Z,10Z) [chloroplastMembrane] + [FA0101] FA 16:3(7Z,10Z,13Z) [chloroplastMembrane] | several | 3.1.1.26 | H0E87_024900 | -
galactolipase | 2 H2O, water [chloroplast] + [GL0501] MGDG(18:1(9Z)/16:1(7Z)), prokaryotic [chloroplastMembrane] => 2 H+, proton [chloroplast] + 3-beta-D-Galactosyl-sn-glycerol [chloroplast] + [FA0101] FA 16:1(7Z) [chloroplastMembrane] + [FA0101] FA 18:1(9Z) [chloroplast] | several | 3.1.1.26 | H0E87_024900 | -
galactolipase | 2 H2O, water [chloroplast] + [GL0501] MGDG(18:2(9Z,12Z)/16:1(7Z)), prokaryotic [chloroplastMembrane] => 2 H+, proton [chloroplast] + 3-beta-D-Galactosyl-sn-glycerol [chloroplast] + [FA0101] FA 16:1(7Z) [chloroplastMembrane] + [FA0101] FA 18:2(9Z,12Z) [chloroplastMembrane] | several | 3.1.1.26 | H0E87_024900 | -
galactolipase | 2 H2O, water [chloroplast] + [GL0501] MGDG(18:1(9Z)/16:2(7Z,10Z)), prokaryotic [chloroplastMembrane] => 2 H+, proton [chloroplast] + 3-beta-D-Galactosyl-sn-glycerol [chloroplast] + [FA0101] FA 16:2(7Z,10Z) [chloroplastMembrane] + [FA0101] FA 18:1(9Z) [chloroplast] | several | 3.1.1.26 | H0E87_024900 | -
galactolipase | 2 H2O, water [chloroplast] + [GL0501] MGDG(18:2(9Z,12Z)/16:2(7Z,10Z)), prokaryotic [chloroplastMembrane] => 2 H+, proton [chloroplast] + 3-beta-D-Galactosyl-sn-glycerol [chloroplast] + [FA0101] FA 16:2(7Z,10Z) [chloroplastMembrane] + [FA0101] FA 18:2(9Z,12Z) [chloroplastMembrane] | several | 3.1.1.26 | H0E87_024900 | -
galactolipase | 2 H2O, water [chloroplast] + [GL0501] MGDG(18:2(9Z,12Z)/16:3(7Z,10Z,13Z)), prokaryotic [chloroplastMembrane] => 2 H+, proton [chloroplast] + 3-beta-D-Galactosyl-sn-glycerol [chloroplast] + [FA0101] FA 16:3(7Z,10Z,13Z) [chloroplastMembrane] + [FA0101] FA 18:2(9Z,12Z) [chloroplastMembrane] | several | 3.1.1.26 | H0E87_024900 | -
phytyl ester synthase | [FA0706] 16:0-acp [Hexadecanoyl-[acyl-carrier-protein]] [chloroplast] + [GL0201] DG(16:0/16:0) [chloroplastMembrane] => holo-[acyl-carrier-protein] [chloroplast] + [GL0301] TG(16:0/16:0/16:0) [plastoglobuli] | several | 2.3.1.- | - | -
phytyl ester synthase | [FA0706] 18:0-acp [Stearoyl-(acyl-carrier-protein)] [chloroplast] + [GL0201] DG(18:2(9Z,12Z)/18:2(9Z,12Z)) [chloroplastMembrane] => holo-[acyl-carrier-protein] [chloroplast] + [GL0301] TG(18:2(9Z,12Z)/18:2(9Z,12Z)/18:0) [plastoglobuli] | several | 2.3.1.- | - | -
galactolipid galactosyltransferase | [GL0501] MGDG(16:0/16:1(7Z)) + [GL0501] MGDG(18:3(9Z,12Z,15Z)/16:3(7Z,10Z,13Z)), prokaryotic => [GL0201] DG(16:1(7Z)_16:0) + [GL0501] DGDG(18:3(9Z,12Z,15Z)/16:3(7Z,10Z,13Z)), prokaryotic | chloroplastMembrane | 2.4.1.184 | - | -
phytyl ester synthase | [FA0706] 18:1(9Z)-acp [Oleoyl-(acyl-carrier-protein)] [chloroplast] + [GL0201] DG(16:1(7Z)_16:0) [chloroplastMembrane] => holo-[acyl-carrier-protein] [chloroplast] + [GL0301] TG(16:0_16:1(7Z)_18:1(9Z)) [plastoglobuli] | several | 2.3.1.- | - | -
galactolipid galactosyltransferase | [GL0501] MGDG(18:1(9Z)/18:2(9Z,12Z)) + [GL0501] MGDG(18:3(9Z,12Z,15Z)/16:3(7Z,10Z,13Z)), prokaryotic => [GL0501] DGDG(18:1(9Z)_18:2(9Z,12Z)) + [GL0201] DG(18:3(9Z,12Z,15Z)/16:3(7Z,10Z,13Z)), prokaryotic | chloroplastMembrane | 2.4.1.184 | - | -
phytyl ester synthase | [FA0706] 18:1(9Z)-acp [Oleoyl-(acyl-carrier-protein)] [chloroplast] + [GL0201] DG(18:3(9Z,12Z,15Z)/16:3(7Z,10Z,13Z)), prokaryotic [chloroplastMembrane] => holo-[acyl-carrier-protein] [chloroplast] + [GL0301] TG(18:3(9Z,12Z,15Z)/16:3(7Z,10Z,13Z)/18:1(9Z)) [plastoglobuli] | several | 2.3.1.- | - | -